One subsystem of EMBL GEMs Klebsiella aerogenes KCTC 2190, a genome-scale metabolic model of Klebsiella aerogenes KCTC 2190: 3 reactions and 4 genes.
The model file names no subsystems; reactions are grouped by the subsystem or pathway that their identifiers have in BiGG, VMH, KEGG or MetaCyc, so a group may be only a fragment of its pathway.

- Glycolate + O2 → Glyoxylate + Hydrogen peroxide in the cytosol. Glycolate oxidase (EC 1.1.3.15), encoded by YP_004593608.1.
- Glyoxylate + H2O + NAD+ → 2 H+ + NADH + Oxalate in the cytosol. Glyoxylate oxidase, encoded by YP_004590415.1 or YP_004592876.1.
- Glycine + H2O + O2 → Glyoxylate + Hydrogen peroxide + Ammonium in the cytosol. Glycine oxidase (EC 1.4.3.19, 1.4.3.3), encoded by YP_004592271.1.

Genes: YP_004590415.1, YP_004592876.1, YP_004593608.1, YP_004592271.1

Subsystem: Glyoxylate and dicarboxylate metabolism